One subsystem of AGORA2 Lactobacillus paracasei T71499, a genome-scale metabolic model of Lactobacillus paracasei T71499, version 2.01: 3 reactions and 9 genes.
Reactions are grouped by the subsystem they have in other AGORA2 strains.

1. Biotin-amide amidohydrolase
   Biotin amide + Water <-> Biotin + Ammonium  (cytoplasm)
   Genes: LCAT71499_RS05085 or WP_003566065.1 or WP_003569971.1 or WP_003581413.1 or LCAT71499_RS08190 or WP_003581510.1

2. biotin-carboxyl-carrier-protein:carbon-dioxide ligase (ADP-forming)
   Holocarboxylase (biotin covalent bound to Lys residue of apoC) + ATP + Bicarbonate -> ADP + Carboxybiotin-carboxyl-carrier protein + proton + hydrogenphosphate  (cytoplasm)
   Genes: (unknown gene and LCAT71499_RS04000 and unknown gene and LCAT71499_RS03990) or WP_003579708.1

3. Biotinidase (Biotin), EC 3.5.1.12
   Biocytin + Water -> Biotin + L-lysine  (cytoplasm)
   Genes: WP_003581510.1 or LCAT71499_RS08190 or WP_003581413.1 or WP_003566065.1 or WP_003569971.1 or LCAT71499_RS05085

Subsystem: Biotin metabolism